Porphyrin and chlorophyll metabolism in Pyrococcus sp. (strain NA2)
Subsystem of Path2Models BMID000000140533, a genome-scale metabolic model of Pyrococcus sp. (strain NA2). It holds 10 reactions and 8 genes.
The model assigns no subsystems; reactions are grouped by the KEGG pathway of their KEGG reaction, so a group may be only a fragment of its pathway. Arrows are two-way because the pipeline did not curate directions.

- H2O + ATP + Mg(2+) + Protoporphyrin <-> 3 H(+) + ADP + phosphate + Mg-protoporphyrin in the intracellular. Magnesium-protoporphyrin IX chelatase (EC 6.6.1.1), encoded by PNA2_RS02765. KEGG R03877.
- ATP + L-glutamate + tRNA(Glu) <-> diphosphate(3-) + AMP + L-glutamyl-tRNA(Glu) in the intracellular. L-glutamate:tRNA(Glu) ligase (AMP-forming) (EC 6.1.1.17, 6.1.1.24), encoded by PNA2_RS01430. KEGG R05578.
- H2O + ATP + Co(2+) + hydrogenobyrinate a,c-diamide <-> 3 H(+) + ADP + phosphate + cob(II)yrinic acid a,c diamide(4-) in the intracellular. hydrogenobyrinic-acid-a,c-diamide:cobalt cobalt-ligase (ADP-forming) (EC 6.6.1.2), encoded by cobN. KEGG R05227.
- H(+) + ATP + Cob(I)yrinate a,c diamide <-> adenosylcob(III)yrinate a,c-diamide + triphosphate(4-) in the intracellular. ATP:cob(I)yrinic acid-a,c-diamide Cobeta-adenosyltransferase (EC 2.5.1.17), encoded by cobO. KEGG R05220.
- 4 H(+) + 4 ADP + adenosylcobyrate + 4 L-glutamate + 4 phosphate <-> adenosylcob(III)yrinate a,c-diamide + 4 H2O + 4 ATP + 4 L-glutamine zwitterion in the intracellular. R05225 (EC 6.3.5.10), encoded by PNA2_RS05050. KEGG R05225.
- H(+) + cob(I)inamide + ATP <-> triphosphate(4-) + adenosylcobinamide in the intracellular. ATP:cobinamide Cobeta-adenosyltransferase (EC 2.5.1.17), encoded by cobO. KEGG R07268.
- H2O + adenosylcobinamide <-> (2R)-2-hydroxypropylammonium + adenosylcobyrate in the intracellular. adenosylcobinamide amidohydrolase (EC 3.5.1.90), encoded by PNA2_RS00740 or cbiB. KEGG R05226.
- H(+) + adenosylcobinamide + ADP + phosphate <-> (2R)-2-hydroxypropylammonium + ATP + adenosylcobyrate in the intracellular. adenosylcobyric acid:(R)-1-aminopropan-2-ol ligase (ADP-forming) (EC 6.3.1.10), encoded by cbiB or PNA2_RS00740. KEGG R07302.
- H(+) + ADP + adenosylcobinamide phosphate(1-) + phosphate <-> (R)-1-ammoniopropan-2-yl phosphate(1-) + ATP + adenosylcobyrate in the intracellular. adenosylcobyric acid:(R)-1-aminopropan-2-yl phosphate ligase (EC 6.3.1.10), encoded by cbiB. KEGG R06529.
- H(+) + GMP(3-) + adenosylcobalamin <-> adenosylcobinamide-GDP + alpha-ribazole in the intracellular. R05223 (EC 2.7.8.26), encoded by cobS. KEGG R05223.